Path2Models BMID000000140542: Carbon fixation pathways in prokaryotes
Organism: Bacillus atrophaeus (strain 1942)
32 reactions and 63 genes.
The model assigns no subsystems; reactions are grouped by the KEGG pathway of their KEGG reaction, so a group may be only a fragment of its pathway. Arrows are two-way because the pipeline did not curate directions.

1. Succinate:CoA ligase (ADP-forming) (MNXR4958_i), EC 6.2.1.4, 6.2.1.5
   ADP + phosphate + succinyl-CoA(5-) <-> CoA + succinate(2-) + ATP  (intracellular)
   Genes: BATR1942_05840 or BATR1942_05845

2. Succinate:(acceptor) oxidoreductase (MNXR55430_i), EC 1.3.5.1, 1.3.99.1
   H(+) + succinate(2-) + FAD <-> H(+) + FADH2 + fumarate(2-)  (intracellular)
   Genes: BATR1942_11980 or BATR1942_11985 or BATR1942_11990

3. (S)-malate hydro-lyase (fumarate-forming) (MNXR2338_i), EC 4.2.1.2
   H2O + fumarate(2-) <-> (S)-malate  (intracellular)
   Genes: BATR1942_14435 or MetaCyc_GHTA_2906_MONOMER

4. (S)-malate:NAD+ oxidoreductase (MNXR3464_i), EC 1.1.1.299, 1.1.1.37, 1.1.1.38
   H(+) + NADH(2-) + oxaloacetate <-> NAD(+) + (S)-malate  (intracellular)
   Genes: BATR1942_12345 or MetaCyc_GHTA_2472_MONOMER

5. succinyl-CoA:malate CoA-transferase (MNXR14596_i), EC 2.8.3.-
   succinyl-CoA(5-) + (S)-malate <-> (S)-malyl-CoA + succinate(2-)  (intracellular)
   Genes: BATR1942_05840 or BATR1942_05845

6. (3S)-3-carboxy-3-hydroxypropanoyl-CoA glyoxylate-lyase (acetyl-CoA-forming) (MNXR7109_i), EC 4.1.3.24
   acetyl-CoA(4-) + glyoxylate <-> (S)-malyl-CoA  (intracellular)

7. (S)-3-Hydroxybutanoyl-CoA:NAD+ oxidoreductase (MNXR2899_i), EC 1.1.1.157, 1.1.1.211, 1.1.1.35
   H(+) + NADH(2-) + acetoacetyl-CoA(4-) <-> (S)-3-hydroxybutanoyl-CoA(4-) + NAD(+)  (intracellular)
   Genes: BATR1942_14340 or BATR1942_10385

8. (S)-3-Hydroxybutanoyl-CoA hydro-lyase (MNXR1863_i), EC 4.2.1.-, 4.2.1.116, 4.2.1.17, 4.2.1.55
   H2O + crotonoyl-CoA(4-) <-> (S)-3-hydroxybutanoyl-CoA(4-)  (intracellular)
   Genes: BATR1942_12030 or MetaCyc_GHTA_587_MONOMER or MetaCyc_GHTA_2887_MONOMER

9. 5-methyltetrahydrofolate:NAD+ oxidoreductase (MNXR3644_i), EC 1.5.1.20
   H(+) + NADH(2-) + (6R)-5,10-methylenetetrahydrofolate <-> 5-methyltetrahydrofolate(2-) + NAD(+)  (intracellular)
   Genes: MetaCyc_GHTA_650_MONOMER

10. isocitrate hydro-lyase (cis-aconitate-forming) (MNXR30609_i), EC 4.2.1.3
   H2O + cis-aconitate(3-) <-> isocitrate(3-)  (intracellular)
   Genes: BATR1942_07030

11. Isocitrate:NADP+ oxidoreductase (decarboxylating) (MNXR31729_i), EC 1.1.1.42
   CO(2) + 2-oxoglutarate + NADPH <-> NADP(+) + isocitrate(3-)  (intracellular)
   Genes: BATR1942_12350

12. 3-oxopropanoate:NADP+ oxidoreductase (CoA-malonylating) (MNXR8994_i), EC 1.2.1.-, 1.2.1.18, 1.2.1.75
   H(+) + malonyl-CoA(5-) + NADPH <-> CoA + 3-oxopropanoate + NADP(+)  (intracellular)
   Genes: BATR1942_02820 or BATR1942_17890

13. 5,10-methylenetetrahydrofolate:NADP+ oxidoreductase (MNXR3642_i), EC 1.5.1.5
   (6R)-5,10-methylenetetrahydrofolate + NADP(+) <-> (6R)-5,10-methenyltetrahydrofolate + NADPH  (intracellular)
   Genes: BATR1942_10465 or MetaCyc_GHTA_2094_MONOMER

14. 5,10-Methenyltetrahydrofolate 5-hydrolase (decyclizing) (MNXR3641_i), EC 3.5.4.9, 6.3.4.3
   H2O + (6R)-5,10-methenyltetrahydrofolate <-> H(+) + 10-formyltetrahydrofolate(2-)  (intracellular)
   Genes: BATR1942_10465 or MetaCyc_GHTA_2094_MONOMER

15. Formate:tetrahydrofolate ligase (ADP-forming) (MNXR2319_i), EC 3.5.4.9, 6.3.4.3
   ATP + formate + (6S)-5,6,7,8-tetrahydrofolate <-> 10-formyltetrahydrofolate(2-) + ADP + phosphate  (intracellular)
   Genes: BATR1942_00780 or BATR1942_00785 or BATR1942_19755

16. formate:NADP+ oxidoreductase (MNXR6148_i), EC 1.2.1.2, 1.2.1.43
   formate + NADP(+) <-> CO(2) + NADPH  (intracellular)
   Genes: BATR1942_03730 or BATR1942_11325

17. pyruvate:ferredoxin 2-oxidoreductase (CoA-acetylating) (MNXR56605_i), EC 1.2.7.-, 1.2.7.1
   H(+) + CO(2) + reduced ferredoxin + acetyl-CoA(4-) <-> CoA + oxidized ferredoxin + pyruvate  (intracellular)
   Genes: BATR1942_01640 or BATR1942_01645 or BATR1942_01650 or BATR1942_01655 or BATR1942_05060 or BATR1942_05065 or BATR1942_05070 or BATR1942_05075 or BATR1942_10335

18. 2-oxoglutarate:ferredoxin oxidoreductase (decarboxylating) (MNXR3972_i), EC 1.2.7.3
   2 H(+) + CO(2) + 2 reduced ferredoxin + succinyl-CoA(5-) <-> CoA + 2 oxidized ferredoxin + 2-oxoglutarate  (intracellular)
   Genes: BATR1942_01655 or BATR1942_05075 or BATR1942_08350 or BATR1942_08355 or BATR1942_10335

19. Pyruvate:carbon-dioxide ligase (ADP-forming) (MNXR4112_i), EC 6.4.1.1
   pyruvate + ATP + bicarbonate <-> H(+) + oxaloacetate + ADP + phosphate  (intracellular)
   Genes: BATR1942_05205 or MetaCyc_GHTA_1062_MONOMER

20. acetyl-CoA:oxaloacetate C-acetyltransferase [(pro-S)-carboxymethyl-forming, ADP-phosphorylating] (MNXR389_i), EC 2.3.3.8, 4.1.3.6
   CoA + citrate + ATP <-> acetyl-CoA(4-) + oxaloacetate + ADP + phosphate  (intracellular)
   Genes: BATR1942_02320 or BATR1942_10375 or BATR1942_12355

21. Acetate:CoA ligase (AMP-forming) (MNXR453_i), EC 6.2.1.1
   diphosphate(3-) + AMP + acetyl-CoA(4-) <-> CoA + acetate + ATP  (intracellular)
   Genes: BATR1942_12515 or BATR1942_12650 or MetaCyc_GHTA_2531_MONOMER

22. ATP:acetate phosphotransferase (MNXR390_i), EC 2.7.2.1, 2.7.2.15
   acetyl phosphate(2-) + ADP <-> acetate + ATP  (intracellular)
   Genes: BATR1942_12470 or MetaCyc_GHTA_2497_MONOMER

23. Acetyl-CoA:acetyl-CoA C-acetyltransferase (MNXR341_i), EC 2.3.1.16, 2.3.1.9
   CoA + acetoacetyl-CoA(4-) <-> 2 acetyl-CoA(4-)  (intracellular)
   Genes: BATR1942_10390

24. acetyl-CoA:phosphate acetyltransferase (MNXR4502_i), EC 2.3.1.8
   CoA + acetyl phosphate(2-) <-> acetyl-CoA(4-) + phosphate  (intracellular)
   Genes: BATR1942_16795 or MetaCyc_GHTA_3376_MONOMER

25. Acetyl-CoA:carbon-dioxide ligase (ADP-forming) (MNXR358_i), EC 6.4.1.2
   H(+) + malonyl-CoA(5-) + ADP + phosphate <-> acetyl-CoA(4-) + ATP + bicarbonate  (intracellular)
   Genes: BATR1942_07170 or BATR1942_07175 or BATR1942_10485 or BATR1942_10490 or BATR1942_12385 or BATR1942_12390

26. Propanoyl-CoA:carbon-dioxide ligase (ADP-forming) (MNXR4384_i), EC 6.4.1.3
   H(+) + (S)-methylmalonyl-CoA(5-) + ADP + phosphate <-> ATP + bicarbonate + propionyl-CoA(4-)  (intracellular)
   Genes: BATR1942_10270

27. phosphate:oxaloacetate carboxy-lyase (adding phosphate;phosphoenolpyruvate-forming) (MNXR4381_i), EC 4.1.1.31
   H(+) + oxaloacetate + phosphate <-> CO(2) + H2O + phosphoenolpyruvate  (intracellular)
   Genes: BATR1942_13065

28. ATP:pyruvate,water phosphotransferase (MNXR4414_i), EC 2.7.9.2
   H2O + pyruvate + ATP <-> 2 H(+) + AMP + phosphoenolpyruvate + phosphate  (intracellular)
   Genes: BATR1942_15470 or BATR1942_12375

29. citrate hydro-lyase (cis-aconitate-forming) (MNXR443_i), EC 4.2.1.3, 4.2.1.4
   H2O + cis-aconitate(3-) <-> citrate  (intracellular)
   Genes: BATR1942_07030 or MetaCyc_GHTA_1425_MONOMER

30. Methylmalonyl-CoA epimerase (MNXR3601_i), EC 5.1.99.1
   (R)-methylmalonyl-CoA(5-) <-> (S)-methylmalonyl-CoA(5-)  (intracellular)
   Genes: BATR1942_10275 or BATR1942_17580

31. Vinylacetyl-CoA delta3-delta2-isomerase (MNXR6253_i), EC 5.3.3.3
   crotonoyl-CoA(4-) <-> vinylacetyl-CoA(4-)  (intracellular)

32. 4-hydroxybutanoyl-CoA hydro-lyase (MNXR9004_i), EC 4.2.1.120
   H2O + vinylacetyl-CoA(4-) <-> 4-hydroxybutyryl-CoA(4-)  (intracellular)